Pseudomonas_E_yamanorum_MAG_01_testmultiplegenomes (TheMEMOLab/SalmonMicrobialGenomeAtlas_SMGA): Glycerolipid metabolism
Organism: an organism or community that the file does not name
3 reactions and 9 genes.
The model file names no subsystems; reactions are grouped by the subsystem or pathway that their identifiers have in BiGG, VMH, KEGG or MetaCyc, so a group may be only a fragment of its pathway.

- ATP + Dihydroxyacetone => H+ + ADP + Dihydroxyacetone phosphate in the cytosol. ATP glycerone phosphotransferase (EC 2.7.1.29), encoded by Pseudomonas_E_yamanorum_MAG_01__testmultiplegenomes.RAST.CDS.2926 or Pseudomonas_E_yamanorum_MAG_01__testmultiplegenomes.RAST.CDS.2925.
- NAD+ + Glycerol <=> H+ + NADH + D-Glyceraldehyde in the cytosol. Glycerol NAD plus oxidoreductase (EC 1.1.1.-, 1.1.1.1, 1.1.1.21), encoded by Pseudomonas_E_yamanorum_MAG_01__testmultiplegenomes.RAST.CDS.704 or Pseudomonas_E_yamanorum_MAG_01__testmultiplegenomes.RAST.CDS.668 or Pseudomonas_E_yamanorum_MAG_01__testmultiplegenomes.RAST.CDS.534.
- H2O + NAD+ + D-Glyceraldehyde => 2 H+ + NADH + glyc_R in the cytosol. D Glyceraldehyde NAD plus oxidoreductase (EC 1.2.1.3), encoded by Pseudomonas_E_yamanorum_MAG_01__testmultiplegenomes.RAST.CDS.1691 or Pseudomonas_E_yamanorum_MAG_01__testmultiplegenomes.RAST.CDS.2228 or Pseudomonas_E_yamanorum_MAG_01__testmultiplegenomes.RAST.CDS.278 or Pseudomonas_E_yamanorum_MAG_01__testmultiplegenomes.RAST.CDS.1696.